Pyrimidine metabolism in Gardnerella vaginalis
Subsystem of 2702.338 (emmamglass/bacterialvaginosis_interactions), a genome-scale metabolic model of Gardnerella vaginalis. It holds 34 reactions and 34 genes.
The model file names no subsystems; reactions are grouped by the subsystem or pathway that their identifiers have in BiGG, VMH, KEGG or MetaCyc, so a group may be only a fragment of its pathway.
The model names genes by KEGG entries, such as bana:BARAN1_0251. These are probably homologs, not this organism's own genes.

1. 5'-Nucleotidase (Dcmp), EC 3.1.3.-, 3.1.3.5
   dCMP + H2O => Deoxycytidine + Phosphate  (cytosol)
   Genes: bana:BARAN1_0251 or vcp:H9L18_13020

2. Cytidine-5'-Monophosphate Phosphohydrolase, EC 3.1.3.5, 3.1.3.91
   CMP + H2O => Cytidine + Phosphate  (cytosol)
   Genes: bana:BARAN1_0251 or vcp:H9L18_13020

3. Cytidylate Kinase, EC 2.7.4.14, 2.7.4.25
   ATP + CMP + H+ <=> ADP + CDP  (cytosol)
   Genes: celh:GXP71_06300

4. 2'-Deoxycytidine diphosphate:oxidized-thioredoxin 2'-oxidoreductase, EC 1.17.4.1
   CDP + trdrd <=> dCDP + H2O + trdox  (cytosol)
   Genes: kcr:Kcr_0134 or gva:HMPREF0424_0177 or gvg:HMPREF0421_21333

5. Cytidylate Kinase, EC 2.7.4.14, 2.7.4.25
   ATP + H+ + dCMP <=> ADP + dCDP  (cytosol)
   Genes: celh:GXP71_06300

6. 2'-Deoxyuridine 5'-diphosphate:oxidized-thioredoxin, EC 1.17.4.1
   UDP + trdrd <=> dUDP + trdox + H2O  (cytosol)
   Genes: kcr:Kcr_0134 or gva:HMPREF0424_0177 or gvg:HMPREF0421_21333

7. ATP:dUMP phosphotransferase, EC 2.7.4.4, 2.7.4.9
   ATP + H+ + dUMP <=> ADP + dUDP  (cytosol)
   Genes: gva:HMPREF0424_1272

8. dUTP:uridine 5'-phosphotransferase, EC 2.7.1.48
   Uridine + dUTP <=> H+ + UMP + dUDP  (cytosol)

9. Rxnqt-4150, EC 3.1.3.5
   UMP + H2O => Uridine + Phosphate  (cytosol)
   Genes: bana:BARAN1_0251 or vcp:H9L18_13020

10. Uridine:Phosphate Alpha-D-Ribosyltransferase, EC 2.4.2.2, 2.4.2.3
   Phosphate + Uridine <=> Uracil + Ribose 1-phosphate  (cytosol)
   Genes: atm:ANT_25940

11. UMP diphosphorylase, EC 2.4.2.9
   Uracil + PRPP => PPi + H+ + UMP  (cytosol)
   Genes: gvg:HMPREF0421_20089

12. Ump Kinase, EC 2.7.4.14, 2.7.4.22, 2.7.4.4
   ATP + H+ + UMP <=> ADP + UDP  (cytosol)
   Genes: celh:GXP71_06300 or gva:HMPREF0424_0807

13. dTTP:uridine 5'-phosphotransferase, EC 2.7.1.48
   TTP + Uridine <=> H+ + UMP + dTDP  (cytosol)

14. Thymidylate Kinase, EC 2.7.4.12, 2.7.4.13, 2.7.4.9
   ATP + H+ + dTMP <=> dTDP + ADP  (cytosol)
   Genes: gva:HMPREF0424_1272

15. deoxyuridine:orthophosphate 2-deoxy-D-ribosyltransferase, EC 2.4.2.1, 2.4.2.23, 2.4.2.3
   Phosphate + Deoxyuridine <=> deoxyribose-1-phosphate + Uracil  (cytosol)
   Genes: atm:ANT_25940

16. Thioredoxin Reductase (Nadph), EC 1.6.4.5, 1.8.1.9
   NADPH + H+ + trdox <=> NADP + trdrd  (cytosol)
   Genes: tpr:Tpau_2496 or ffa:FFWV33_10370 or sfu:Sfum_3874 or gva:HMPREF0424_0054

17. ODCase, EC 4.1.1.23
   Orotidylic acid + H+ => CO2 + UMP  (cytosol)
   Genes: gva:HMPREF0424_0916 or gva:HMPREF0424_0925

18. P1,P4-Bis(5'-Uridyl)-Tetraphosphate Uridylohydrolase, EC 3.6.1.17
   UppppU + H2O => UTP + H+ + UMP  (cytosol)
   Genes: pas:Pars_2202

19. CTP synthase, EC 6.3.4.2
   H2O + ATP + L-Glutamine + UTP => ADP + Phosphate + L-Glutamate + CTP + 2 H+  (cytosol)
   Genes: gva:HMPREF0424_0382

20. CTP aminohydrolase, EC 3.5.4.13
   H2O + CTP + H+ <=> NH3 + UTP  (cytosol)
   Genes: gva:HMPREF0424_1348

21. Utp:Ammonia Ligase (Adp-Forming), EC 6.3.4.2
   ATP + NH3 + UTP => ADP + Phosphate + CTP + 2 H+  (cytosol)
   Genes: gva:HMPREF0424_0382

22. CARBPSYN-RXN, EC 6.3.5.5
   H2O + 2 ATP + L-Glutamine + H2CO3 => 2 ADP + Phosphate + L-Glutamate + 2 H+ + Carbamoylphosphate  (cytosol)
   Genes: gva:HMPREF0424_0917 or haxi:HAALTHF_04080n or gva:HMPREF0424_0918

23. ASPCARBTRANS-RXN, EC 2.1.3.2
   Carbamoylphosphate + L-Aspartate => Phosphate + H+ + N-Carbamoyl-L-aspartate  (cytosol)
   Genes: gva:HMPREF0424_0927

24. Dihydroorotase, EC 3.5.2.3
   N-Carbamoyl-L-aspartate + H+ <=> S-Dihydroorotate + H2O  (cytosol)
   Genes: gva:HMPREF0424_0926

25. (S)-dihydroorotate:quinone oxidoreductase, EC 1.3.5.2
   Chinone + S-Dihydroorotate <=> Orotate + Quinol  (cytosol)
   Genes: gva:HMPREF0424_0305

26. OPRT, EC 2.4.2.10
   PPi + H+ + Orotidylic acid <=> PRPP + Orotate  (cytosol)
   Genes: gva:HMPREF0424_0921 or bla:BLA_0674

27. (S)-Dihydroorotate:Nad+ Oxidoreductase, EC 1.3.1.14, 1.3.3.2
   NAD + S-Dihydroorotate <=> NADH + H+ + Orotate  (cytosol)
   Genes: gva:HMPREF0424_0923

28. Dctp Deaminase, EC 3.5.4.13
   dCTP + H2O + H+ <=> NH3 + dUTP  (cytosol)
   Genes: gva:HMPREF0424_1348

29. Dutp Pyrophosphatase, EC 3.6.1.19, 3.6.1.23
   dUTP + H2O => PPi + 2 H+ + dUMP  (cytosol)
   Genes: gva:HMPREF0424_0703 or cst:CLOST_0588 or gva:HMPREF0424_0340

30. 5'-Nucleotidase (Dump), EC 3.1.3.5
   dUMP + H2O => Deoxyuridine + Phosphate  (cytosol)
   Genes: bana:BARAN1_0251 or vcp:H9L18_13020

31. 5,10-Methylenetetrahydrofolate:dUMP C-methyltransferase, EC 2.1.1.45
   5-10-Methylenetetrahydrofolate + dUMP => dTMP + Dihydrofolate  (cytosol)
   Genes: gva:HMPREF0424_0404

32. 5'-nucleotidase (dTMP), EC 3.1.3.35, 3.1.3.5
   dTMP + H2O => Thymidine + Phosphate  (cytosol)
   Genes: bana:BARAN1_0251 or vcp:H9L18_13020

33. Cytidine-5'-Monophosphate Phosphoribohydrolase, EC 3.2.2.10
   H2O + CMP <=> Cytosine + alpha-D-Ribose 5-phosphate  (cytosol)
   Genes: xpo:XPG1_2741

34. ATP:pseudouridine 5'-phosphotransferase, EC 2.7.1.83
   Pseudouridine + ATP <=> Pseudouridine 5'-phosphate + ADP + H+  (cytosol)
   Genes: gva:HMPREF0424_0317

Genes: kcr:Kcr_0134, gva:HMPREF0424_0177, gvg:HMPREF0421_21333, bana:BARAN1_0251, vcp:H9L18_13020, celh:GXP71_06300, gva:HMPREF0424_0807, gva:HMPREF0424_1272, gva:HMPREF0424_0926, gva:HMPREF0424_0703, cst:CLOST_0588, gva:HMPREF0424_0340, gva:HMPREF0424_0916, gva:HMPREF0424_0925, gva:HMPREF0424_0305, gva:HMPREF0424_0927, gva:HMPREF0424_0382, pas:Pars_2202, gva:HMPREF0424_0917, haxi:HAALTHF_04080n, gva:HMPREF0424_0918, gva:HMPREF0424_0921, bla:BLA_0674, gva:HMPREF0424_1348, tpr:Tpau_2496, ffa:FFWV33_10370, sfu:Sfum_3874, gva:HMPREF0424_0054, gva:HMPREF0424_0923, gva:HMPREF0424_0404, gvg:HMPREF0421_20089, atm:ANT_25940, xpo:XPG1_2741, gva:HMPREF0424_0317